lipid IVA biosynthesis (2,3-diamino-2,3-dideoxy-D-glucopyranose-containing) in Opitutus sp. GAS368
Subsystem of Opitutus_sp_GAS368 (AuReMe/HoloInteract), a genome-scale metabolic model of Opitutus sp. GAS368. It holds 4 reactions and 5 genes.

1. UDP-3-O-(3-hydroxymyristoyl)glucosamine N-acyltransferase (RXN2B4Q-50)
   a (3R)-3-hydroxydodecanoyl-[acp] + UDP-3-N-[(3R)-3-hydroxyhexanoyl]-α-3-amino-3-deoxy-D-glucosamine => UDP-2-N-[(3R)-3-hydroxydodecanoyl]-3-N-[(3R)-3-hydroxyhexanoyl]-α-3-amino-3-deoxy-D-glucosamine + a soluble [acyl-carrier protein] + H+  (cytosol)
   Genes: BLU29_RS12310

2. UDP-2,3-diacylglucosamine diphosphatase LpxI (RXN2B4Q-51)
   UDP-2-N-[(3R)-3-hydroxydodecanoyl]-3-N-[(3R)-3-hydroxyhexanoyl]-α-3-amino-3-deoxy-D-glucosamine + H2O => lipid X (Brucella) + UMP + 2 H+  (cytosol)
   Genes: (BLU29_RS15460) or (BLU29_RS01645)

3. lipid-A-disaccharide synthase (RXN2B4Q-52)
   lipid X (Brucella) + UDP-2-N-[(3R)-3-hydroxydodecanoyl]-3-N-[(3R)-3-hydroxyhexanoyl]-α-3-amino-3-deoxy-D-glucosamine => dephospho-lipid IVA (Brucella) + UDP + H+  (cytosol)
   Genes: BLU29_RS02495

4. tetraacyldisaccharide 4'-kinase (RXN2B4Q-53)
   dephospho-lipid IVA (Brucella) + ATP => lipid IVA (Brucella) + ADP + H+  (cytosol)
   Genes: BLU29_RS15935

Genes: BLU29_RS12310, BLU29_RS15460, BLU29_RS01645, BLU29_RS02495, BLU29_RS15935